One subsystem of IAI1 (AuReMe/MeneVal), a genome-scale metabolic model of an organism or community that the file does not name: 8 reactions and 12 genes.

reaction | equation | compartment | EC | gene rule | PMID
5-Formyltetrahydrofolate cyclo-ligase (ADP-forming) | a (6S)-5-formyltetrahydrofolate + ATP => a 5,10-methenyltetrahydrofolate + phosphate + ADP | cytosol | - | ECIAI1_3031 | -
bifunctional 5,10-methylene-tetrahydrofolate dehydrogenase and 5,10-methylene-tetrahydrofolate cyclohydrolase | a 5,10-methenyltetrahydrofolate + H2O <=> an N10-formyltetrahydrofolate + H+ | cytosol | - | ECIAI1_0531 | -
bifunctional 5,10-methylene-tetrahydrofolate dehydrogenase and 5,10-methylene-tetrahydrofolate cyclohydrolase | a 5,10-methylenetetrahydrofolate + NADP+ <=> a 5,10-methenyltetrahydrofolate + NADPH | cytosol | - | ECIAI1_0531 | -
homocysteine-N5-methyltetrahydrofolate transmethylase, B12-dependent | L-homocysteine + a 5-methyltetrahydrofolate => L-methionine + a tetrahydrofolate | cytosol | - | (ECIAI1_4241) or (ECIAI1_4023) | -
aminomethyltransferase, tetrahydrofolate-dependent | glycine + a tetrahydrofolate + NAD+ <=> a 5,10-methylenetetrahydrofolate + ammonium + CO2 + NADH | cytosol | - | (ECIAI1_3023) or (ECIAI1_3024) or (ECIAI1_3022) | -
serine hydroxymethyltransferase | L-serine + a tetrahydrofolate <=> a 5,10-methylenetetrahydrofolate + glycine + H2O | cytosol | - | ECIAI1_2604 | -
thymidylate synthetase | a 5,10-methylenetetrahydrofolate + dUMP => dTMP + a 7,8-dihydrofolate | cytosol | - | (ECIAI1_2935) or (ECIAI1_4041) | -
dihydrofolate reductase | a 7,8-dihydrofolate + NADPH + H+ => a tetrahydrofolate + NADP+ | cytosol | - | (ECIAI1_0050) or (ECIAI1_1656) | -

Subsystem: N10-formyl-tetrahydrofolate biosynthesis